One subsystem of Model Exported from COBRA Toolbox (emilpaulitz/PCM), a genome-scale metabolic model of an organism or community that the file does not name: 7 reactions and 2 genes.

reaction | equation | compartment | EC | gene rule | PMID
transport of tryptophan | L-Tryptophan [chloroplast] -> Melatonin biosynthesis ex-/import constraint [chloroplast] + L-Tryptophan [cytosol] | several | - | - | -
transport of serotonin | Melatonin biosynthesis ex-/import constraint [chloroplast] + Serotonin [cytosol] -> Serotonin [chloroplast] | several | - | - | -
acetyl-CoA:aralkylamine N-acetyltransferase | [FA0705] CoA 2:0 [Acetyl coenzyme A] + Serotonin -> CoA + N-Acetylserotonin | chloroplast | 2.3.1.87 | At1g32070 or At1g26220 | -
transport of N-Acetylserotonin | N-Acetylserotonin [chloroplast] -> Melatonin precursor export pseudo metabolite [chloroplast] + N-Acetylserotonin [cytosol] | several | - | - | -
transport of 5-methoxytryptamine | Melatonin biosynthesis ex-/import constraint [chloroplast] + 5-Methoxytryptamine [cytosol] -> 5-Methoxytryptamine [chloroplast] | several | - | - | -
SNAT reaction producing melatonin | [FA0705] CoA 2:0 [Acetyl coenzyme A] + 5-Methoxytryptamine -> CoA + Melatonin | chloroplast | - | At1g32070 | -
transport of melatonin | Melatonin [chloroplast] -> Melatonin precursor export pseudo metabolite [chloroplast] + Melatonin [cytosol] | several | - | - | -

Subsystem: MetaCyc:serotonin and melatonin biosynthesis II